Cell Envelope Biosynthesis in Jonquetella anthropi DSM 22815
Subsystem of EMBL GEMs Jonquetella anthropi DSM 22815, a genome-scale metabolic model of Jonquetella anthropi DSM 22815. It holds 94 reactions and 19 genes.
The model file names no subsystems; reactions are grouped by the subsystem or pathway that their identifiers have in BiGG, VMH, KEGG or MetaCyc, so a group may be only a fragment of its pathway.

1. 3-oxoacyl-[acyl-carrier-protein] reductase (n-C4:0) (3OAR40), EC 1.1.1.100
   Acetoacetyl-ACP + H+ + NADPH ⇌ (3R)-3-Hydroxyacyl-[acyl-carrier protein] + NADP+  (cytosol)
   Genes: WP_008520412.1

2. 3-hydroxyacyl-[acyl-carrier-protein] dehydratase (n-C4:0) (3HAD40), EC 4.2.1.58
   (3R)-3-Hydroxyacyl-[acyl-carrier protein] → But-2-enoyl-[acyl-carrier protein] + H2O  (cytosol)
   Genes: WP_008521207.1

3. Enoyl-[acyl-carrier-protein] reductase (NADH) (n-C4:0) (EAR40x), EC 2.3.1.-
   But-2-enoyl-[acyl-carrier protein] + H+ + NADH → Butyryl-ACP (n-C4:0ACP) + NAD+  (cytosol)
   Genes: WP_008520408.1

4. 3-oxoacyl-[acyl-carrier-protein] synthase (n-C6:0) (3OAS60), EC 2.3.1.86
   Butyryl-ACP (n-C4:0ACP) + H+ + Malonyl-[acyl-carrier protein] → 3-Oxohexanoyl-[acyl-carrier protein] + Acyl carrier protein + CO2  (cytosol)
   Genes: WP_008520415.1

5. 3-oxoacyl-[acyl-carrier-protein] reductase (n-C6:0) (3OAR60), EC 2.3.1.86
   3-Oxohexanoyl-[acyl-carrier protein] + H+ + NADPH ⇌ (R)-3-Hydroxyhexanoyl-[acyl-carrier protein] + NADP+  (cytosol)
   Genes: WP_008520412.1

6. 3-hydroxyacyl-[acyl-carrier-protein] dehydratase (n-C6:0) (3HAD60), EC 4.2.1.59
   (R)-3-Hydroxyhexanoyl-[acyl-carrier protein] → H2O + Trans-Hex-2-enoyl-[acyl-carrier protein]  (cytosol)
   Genes: WP_008521207.1

7. Enoyl-[acyl-carrier-protein] reductase (NADH) (n-C6:0) (EAR60x), EC 2.3.1.-
   H+ + NADH + Trans-Hex-2-enoyl-[acyl-carrier protein] → Hexanoyl-ACP (n-C6:0ACP) + NAD+  (cytosol)
   Genes: WP_008520408.1

8. 3-oxoacyl-[acyl-carrier-protein] synthase (n-C8:0) (3OAS80), EC 2.3.1.86
   H+ + Hexanoyl-ACP (n-C6:0ACP) + Malonyl-[acyl-carrier protein] → 3-Oxooctanoyl-[acyl-carrier protein] + Acyl carrier protein + CO2  (cytosol)
   Genes: WP_008520415.1

9. 3-oxoacyl-[acyl-carrier-protein] reductase (n-C8:0) (3OAR80), EC 2.3.1.86
   3-Oxooctanoyl-[acyl-carrier protein] + H+ + NADPH ⇌ (R)-3-Hydroxyoctanoyl-[acyl-carrier protein] + NADP+  (cytosol)
   Genes: WP_008520412.1

10. 3-hydroxyacyl-[acyl-carrier-protein] dehydratase (n-C8:0) (3HAD80), EC 4.2.1.59
   (R)-3-Hydroxyoctanoyl-[acyl-carrier protein] → H2O + Trans-Oct-2-enoyl-[acyl-carrier protein]  (cytosol)
   Genes: WP_008521207.1

11. Enoyl-[acyl-carrier-protein] reductase (NADH) (n-C8:0) (EAR80x), EC 2.3.1.-
   H+ + NADH + Trans-Oct-2-enoyl-[acyl-carrier protein] → NAD+ + Octanoyl-ACP (n-C8:0ACP)  (cytosol)
   Genes: WP_008520408.1

12. 3-oxoacyl-[acyl-carrier-protein] synthase (n-C10:0) (3OAS100), EC 2.3.1.86
   H+ + Malonyl-[acyl-carrier protein] + Octanoyl-ACP (n-C8:0ACP) → 3-Oxodecanoyl-[acyl-carrier protein] + Acyl carrier protein + CO2  (cytosol)
   Genes: WP_008520415.1

13. 3-oxoacyl-[acyl-carrier-protein] reductase (n-C10:0) (3OAR100), EC 2.3.1.86
   3-Oxodecanoyl-[acyl-carrier protein] + H+ + NADPH ⇌ (R)-3-Hydroxydecanoyl-[acyl-carrier protein] + NADP+  (cytosol)
   Genes: WP_008520412.1

14. 3-hydroxyacyl-[acyl-carrier-protein] dehydratase (n-C10:0) (3HAD100), EC 4.2.1.59
   (R)-3-Hydroxydecanoyl-[acyl-carrier protein] → H2O + Trans-Dec-2-enoyl-[acyl-carrier protein]  (cytosol)
   Genes: WP_008521207.1

15. Enoyl-[acyl-carrier-protein] reductase (NADH) (n-C10:0) (EAR100x), EC 2.3.1.-
   H+ + NADH + Trans-Dec-2-enoyl-[acyl-carrier protein] → Decanoyl-ACP (n-C10:0ACP) + NAD+  (cytosol)
   Genes: WP_008520408.1

16. 3-oxoacyl-[acyl-carrier-protein] synthase (n-C12:0) (3OAS120), EC 2.3.1.86
   Decanoyl-ACP (n-C10:0ACP) + H+ + Malonyl-[acyl-carrier protein] → 3-Oxododecanoyl-[acyl-carrier protein] + Acyl carrier protein + CO2  (cytosol)
   Genes: WP_008520415.1

17. 3-oxoacyl-[acyl-carrier-protein] reductase (n-C12:0) (3OAR120), EC 2.3.1.86
   3-Oxododecanoyl-[acyl-carrier protein] + H+ + NADPH ⇌ (R)-3-Hydroxydodecanoyl-[acyl-carrier protein] + NADP+  (cytosol)
   Genes: WP_008520412.1

18. 3-hydroxyacyl-[acyl-carrier-protein] dehydratase (n-C12:0) (3HAD120), EC 4.2.1.59
   (R)-3-Hydroxydodecanoyl-[acyl-carrier protein] → H2O + Trans-Dodec-2-enoyl-[acyl-carrier protein]  (cytosol)
   Genes: WP_008521207.1

19. Enoyl-[acyl-carrier-protein] reductase (NADH) (n-C12:0) (EAR120x), EC 2.3.1.-
   H+ + NADH + Trans-Dodec-2-enoyl-[acyl-carrier protein] → Dodecanoyl-ACP (n-C12:0ACP) + NAD+  (cytosol)
   Genes: WP_008520408.1

20. 3-oxoacyl-[acyl-carrier-protein] synthase (n-C14:0) (3OAS140), EC 2.3.1.86
   Dodecanoyl-ACP (n-C12:0ACP) + H+ + Malonyl-[acyl-carrier protein] → 3-Oxotetradecanoyl-[acyl-carrier protein] + Acyl carrier protein + CO2  (cytosol)
   Genes: WP_008520415.1

21. 3-oxoacyl-[acyl-carrier-protein] reductase (n-C14:0) (3OAR140), EC 2.3.1.86
   3-Oxotetradecanoyl-[acyl-carrier protein] + H+ + NADPH ⇌ (R)-3-Hydroxytetradecanoyl-[acyl-carrier protein] + NADP+  (cytosol)
   Genes: WP_008520412.1

22. 3-hydroxyacyl-[acyl-carrier-protein] dehydratase (n-C14:0) (3HAD140), EC 4.2.1.59
   (R)-3-Hydroxytetradecanoyl-[acyl-carrier protein] → H2O + Trans-Tetradec-2-enoyl-[acyl-carrier protein]  (cytosol)
   Genes: WP_008521207.1

23. Enoyl-[acyl-carrier-protein] reductase (NADH) (n-C14:0) (EAR140x), EC 2.3.1.-
   H+ + NADH + Trans-Tetradec-2-enoyl-[acyl-carrier protein] → Myristoyl-ACP (n-C14:0ACP) + NAD+  (cytosol)
   Genes: WP_008520408.1

24. 3-oxoacyl-[acyl-carrier-protein] synthase (n-C16:0) (3OAS160), EC 2.3.1.86
   H+ + Malonyl-[acyl-carrier protein] + Myristoyl-ACP (n-C14:0ACP) → 3-Oxohexadecanoyl-[acyl-carrier protein] + Acyl carrier protein + CO2  (cytosol)
   Genes: WP_008520415.1

25. 3-oxoacyl-[acyl-carrier-protein] reductase (n-C16:0) (3OAR160), EC 2.3.1.86
   3-Oxohexadecanoyl-[acyl-carrier protein] + H+ + NADPH ⇌ R-3-hydroxypalmitoyl-[acyl-carrier protein] + NADP+  (cytosol)
   Genes: WP_008520412.1

26. 3-hydroxyacyl-[acyl-carrier-protein] dehydratase (n-C16:0) (3HAD160), EC 4.2.1.59
   R-3-hydroxypalmitoyl-[acyl-carrier protein] → H2O + Trans-Hexadec-2-enoyl-[acyl-carrier protein]  (cytosol)
   Genes: WP_008521207.1

27. Enoyl-[acyl-carrier-protein] reductase (NADH) (n-C16:0) (EAR160x), EC 1.3.1.9
   H+ + NADH + Trans-Hexadec-2-enoyl-[acyl-carrier protein] → NAD+ + Palmitoyl-ACP (n-C16:0ACP)  (cytosol)
   Genes: WP_008520408.1

28. 3-oxoacyl-[acyl-carrier-protein] synthase (n-C18:0) (3OAS180), EC 2.3.1.41
   H+ + Malonyl-[acyl-carrier protein] + Palmitoyl-ACP (n-C16:0ACP) → 3-Oxooctadecanoyl-[acyl-carrier protein] + Acyl carrier protein + CO2  (cytosol)
   Genes: WP_008520415.1

29. 3-oxoacyl-[acyl-carrier-protein] reductase (n-C18:0) (3OAR180), EC 1.1.1.100
   3-Oxooctadecanoyl-[acyl-carrier protein] + H+ + NADPH ⇌ (R)-3-Hydroxyoctadecanoyl-[acyl-carrier protein] + NADP+  (cytosol)
   Genes: WP_008520412.1

30. 3-hydroxyacyl-[acyl-carrier-protein] dehydratase (n-C18:0) (3HAD180), EC 4.2.1.61
   (R)-3-Hydroxyoctadecanoyl-[acyl-carrier protein] → H2O + Trans-octadec-2-enoyl-[acyl-carrier protein]  (cytosol)
   Genes: WP_008521207.1

31. Enoyl-[acyl-carrier-protein] reductase (NADH) (n-C18:0) (EAR180x), EC 1.3.1.9
   H+ + NADH + Trans-octadec-2-enoyl-[acyl-carrier protein] → NAD+ + Octadecanoyl-ACP (n-C18:0ACP)  (cytosol)
   Genes: WP_008520408.1

32. Acyl-[acyl-carrier-protein] synthetase (n-C14:0) (AACPS1), EC 6.2.1.20
   Acyl carrier protein + ATP + Tetradecanoate (n-C14:0) → AMP + Myristoyl-ACP (n-C14:0ACP) + Diphosphate  (cytosol)

33. Acyl-[acyl-carrier-protein] synthetase  (n-C14:1) (AACPS2), EC 6.2.1.20
   Acyl carrier protein + ATP + Tetradecenoate (n-C14:1) → AMP + Diphosphate + Cis-tetradec-7-enoyl-[acyl-carrier protein] (n-C14:1)  (cytosol)

34. 3-oxoacyl-[acyl-carrier-protein] synthase (n-C16:1) (3OAS161), EC 2.3.1.41
   H+ + Malonyl-[acyl-carrier protein] + Cis-tetradec-7-enoyl-[acyl-carrier protein] (n-C14:1) → 3-oxo-cis-palm-9-eoyl-[acyl-carrier protein] + Acyl carrier protein + CO2  (cytosol)
   Genes: WP_008520415.1

35. 3-oxoacyl-[acyl-carrier-protein] reductase (n-C16:1) (3OAR161), EC 1.1.1.100
   3-oxo-cis-palm-9-eoyl-[acyl-carrier protein] + H+ + NADPH → (R)-3-hydroxy-cis-palm-9-eoyl-[acyl-carrier protein] + NADP+  (cytosol)
   Genes: WP_008520412.1

36. 3-hydroxyacyl-[acyl-carrier-protein] dehydratase (n-C16:1) (3HAD161), EC 4.2.1.61
   (R)-3-hydroxy-cis-palm-9-eoyl-[acyl-carrier protein] → H2O + Trans-3-cis-9-palmitoleoyl-[acyl-carrier protein]  (cytosol)
   Genes: WP_008521207.1

37. Enoyl-[acyl-carrier-protein] reductase (NADH) (n-C16:1) (EAR161x), EC 1.3.1.9
   H+ + NADH + Trans-3-cis-9-palmitoleoyl-[acyl-carrier protein] → Cis-hexadec-9-enoyl-[acyl-carrier protein] (n-C16:1) + NAD+  (cytosol)
   Genes: WP_008520408.1

38. 3-oxoacyl-[acyl-carrier-protein] synthase (n-C18:1) (3OAS181), EC 2.3.1.179
   H+ + Cis-hexadec-9-enoyl-[acyl-carrier protein] (n-C16:1) + Malonyl-[acyl-carrier protein] → 3-oxo-cis-vacc-11-enoyl-[acyl-carrier protein] + Acyl carrier protein + CO2  (cytosol)
   Genes: WP_008520415.1

39. 3-oxoacyl-[acyl-carrier-protein] reductase (n-C18:1) (3OAR181), EC 1.1.1.100
   3-oxo-cis-vacc-11-enoyl-[acyl-carrier protein] + H+ + NADPH → (R)-3-hydroxy-cis-vacc-11-enoyl-[acyl-carrier protein] + NADP+  (cytosol)
   Genes: WP_008520412.1

40. 3-hydroxyacyl-[acyl-carrier-protein] dehydratase (n-C18:1) (3HAD181), EC 4.2.1.61
   (R)-3-hydroxy-cis-vacc-11-enoyl-[acyl-carrier protein] → H2O + Trans-3-cis-11-vacceoyl-[acyl-carrier protein]  (cytosol)
   Genes: WP_008521207.1

41. Enoyl-[acyl-carrier-protein] reductase (NADH) (n-C18:1) (EAR181x), EC 1.3.1.9
   H+ + NADH + Trans-3-cis-11-vacceoyl-[acyl-carrier protein] → NAD+ + Cis-octadec-11-enoyl-[acyl-carrier protein] (n-C18:1)  (cytosol)
   Genes: WP_008520408.1

42. Acyl-[acyl-carrier-protein] synthetase  (n-C16:0) (AACPS3), EC 6.2.1.20
   Acyl carrier protein + ATP + Hexadecanoate (n-C16:0) → AMP + Palmitoyl-ACP (n-C16:0ACP) + Diphosphate  (cytosol)

43. Acyl-[acyl-carrier-protein] synthetase  (n-C16:1) (AACPS4)
   Acyl carrier protein + ATP + Hexadecenoate (n-C16:1) → AMP + Cis-hexadec-9-enoyl-[acyl-carrier protein] (n-C16:1) + Diphosphate  (cytosol)

44. Acyl-[acyl-carrier-protein] synthetase  (n-C18:1) (AACPS5)
   Acyl carrier protein + ATP + Octadecenoate (n-C18:1) → AMP + Cis-octadec-11-enoyl-[acyl-carrier protein] (n-C18:1) + Diphosphate  (cytosol)

45. Acyl-[acyl-carrier-protein] synthetase  (n-C18:0) (AACPS6), EC 6.2.1.20
   Acyl carrier protein + ATP + Octadecanoate (n-C18:0) → AMP + Octadecanoyl-ACP (n-C18:0ACP) + Diphosphate  (cytosol)

46. Acyl-[acyl-carrier-protein] synthetase  (n-C12:0) (AACPS7), EC 6.2.1.
   Acyl carrier protein + ATP + Dodecanoate (n-C12:0) → AMP + Dodecanoyl-ACP (n-C12:0ACP) + Diphosphate  (cytosol)

47. Acyl-[acyl-carrier-protein] synthetase  (n-C10:0) (AACPS8), EC 6.2.1.20
   Acyl carrier protein + ATP + Decanoate (n-C10:0) → AMP + Decanoyl-ACP (n-C10:0ACP) + Diphosphate  (cytosol)

48. Acyl-[acyl-carrier-protein] synthetase  (n-C8:0) (AACPS9), EC 6.2.1.
   Acyl carrier protein + ATP + Octanoate (n-C8:0) → AMP + Octanoyl-ACP (n-C8:0ACP) + Diphosphate  (cytosol)

49. Trans-2-decenoyl-ACP isomerase (T2DECAI)
   Trans-Dec-2-enoyl-[acyl-carrier protein] ⇌ Cis-dec-3-enoyl-[acyl-carrier protein] (n-C10:1)  (cytosol)

50. 3-oxoacyl-[acyl-carrier-protein] synthase (n-C12:1) (3OAS121), EC 2.3.1.41
   Cis-dec-3-enoyl-[acyl-carrier protein] (n-C10:1) + H+ + Malonyl-[acyl-carrier protein] → 3-oxo-cis-dodec-5-enoyl-[acyl-carrier protein] + Acyl carrier protein + CO2  (cytosol)
   Genes: WP_008520415.1

51. 3-oxoacyl-[acyl-carrier-protein] reductase (n-C12:1) (3OAR121), EC 1.1.1.100
   3-oxo-cis-dodec-5-enoyl-[acyl-carrier protein] + H+ + NADPH → (R)-3-hydroxy-cis-dodec-5-enoyl-[acyl-carrier protein] + NADP+  (cytosol)
   Genes: WP_008520412.1

52. 3-hydroxyacyl-[acyl-carrier-protein] dehydratase (n-C12:1) (3HAD121), EC 4.2.1.61
   (R)-3-hydroxy-cis-dodec-5-enoyl-[acyl-carrier protein] → H2O + Trans-3-cis-5-dodecenoyl-[acyl-carrier protein]  (cytosol)
   Genes: WP_008521207.1

53. Enoyl-[acyl-carrier-protein] reductase (NADH) (n-C12:1) (EAR121x), EC 1.3.1.9
   H+ + NADH + Trans-3-cis-5-dodecenoyl-[acyl-carrier protein] → Cis-dodec-5-enoyl-[acyl-carrier protein] (n-C12:1) + NAD+  (cytosol)
   Genes: WP_008520408.1

54. 3-oxoacyl-[acyl-carrier-protein] synthase (n-C14:1) (3OAS141), EC 2.3.1.41
   Cis-dodec-5-enoyl-[acyl-carrier protein] (n-C12:1) + H+ + Malonyl-[acyl-carrier protein] → 3-oxo-cis-myristol-7-eoyl-[acyl-carrier protein] + Acyl carrier protein + CO2  (cytosol)
   Genes: WP_008520415.1

55. 3-oxoacyl-[acyl-carrier-protein] reductase (n-C14:1) (3OAR141), EC 1.1.1.100
   3-oxo-cis-myristol-7-eoyl-[acyl-carrier protein] + H+ + NADPH → (R)-3-hydroxy-cis-myristol-7-eoyl-[acyl-carrier protein] + NADP+  (cytosol)
   Genes: WP_008520412.1

56. 3-hydroxyacyl-[acyl-carrier-protein] dehydratase (n-C14:1) (3HAD141), EC 4.2.1.61
   (R)-3-hydroxy-cis-myristol-7-eoyl-[acyl-carrier protein] → H2O + Trans-3-cis-7-myristoleoyl-[acyl-carrier protein]  (cytosol)
   Genes: WP_008521207.1

57. Enoyl-[acyl-carrier-protein] reductase (NADH) (n-C14:1) (EAR141x), EC 1.3.1.9
   H+ + NADH + Trans-3-cis-7-myristoleoyl-[acyl-carrier protein] → NAD+ + Cis-tetradec-7-enoyl-[acyl-carrier protein] (n-C14:1)  (cytosol)
   Genes: WP_008520408.1

58. D-alanine-D-alanine ligase (reversible) (ALAALAr), EC 6.3.2.4
   2 D-Alanine + ATP ⇌ ADP + D-Alanyl-D-alanine + H+ + Phosphate  (cytosol)
   Genes: WP_008520229.1

59. UDP-N-acetylmuramoyl-L-alanyl-D-glutamyl-meso-2,6-diaminopimeloyl-D-alanyl-D-alanine synthetase (UGMDDS), EC 6.3.2.10
   D-Alanyl-D-alanine + ATP + UDP-N-acetylmuramoyl-L-alanyl-D-gamma-glutamyl-meso-2,6-diaminopimelate → ADP + H+ + Phosphate + UDP-N-acetylmuramoyl-L-alanyl-D-glutamyl-meso-2,6-diaminopimeloyl-D-alanyl-D-alanine  (cytosol)
   Genes: WP_008521579.1

60. Phospho-N-acetylmuramoyl-pentapeptide-transferase (meso-2,6-diaminopimelate) (PAPPT3), EC 2.7.8.13
   Undecaprenyl phosphate + UDP-N-acetylmuramoyl-L-alanyl-D-glutamyl-meso-2,6-diaminopimeloyl-D-alanyl-D-alanine → Undecaprenyl-diphospho-N-acetylmuramoyl-L-alanyl-D-glutamyl-meso-2,6-diaminopimeloyl-D-alanyl-D-alanine + UMP  (cytosol)
   Genes: WP_008523116.1

61. UDP-N-acetylglucosamine-N-acetylmuramyl-(pentapeptide)pyrophosphoryl-undecaprenol N-acetylglucosamine transferase (UAGPT3), EC 2.4.1.227
   UDP-N-acetyl-D-glucosamine + Undecaprenyl-diphospho-N-acetylmuramoyl-L-alanyl-D-glutamyl-meso-2,6-diaminopimeloyl-D-alanyl-D-alanine → H+ + Undecaprenyl-diphospho-N-acetylmuramoyl-(N-acetylglucosamine)-L-ala-D-glu-meso-2,6-diaminopimeloyl-D-ala-D-ala + UDP  (cytosol)
   Genes: WP_008523114.1

62. Fatty-acid-CoA ligase (decanoate transport via vectoral Co-A coupling) (FACOAL100t2pp)
   ATP [cytosol] + CoA [cytosol] + Decanoate (n-C10:0) [periplasm] + H+ [periplasm] → AMP [cytosol] + Decanoyl-CoA (n-C10:0CoA) [cytosol] + H+ [cytosol] + Diphosphate [cytosol]
   Genes: WP_008523132.1

63. Fatty-acid-CoA thioesterase (decanoate) (FACOAE100), EC 3.1.2.2
   Decanoyl-CoA (n-C10:0CoA) + H2O → CoA + Decanoate (n-C10:0) + H+  (cytosol)

64. Fatty-acid-CoA ligase (dodecanoate transport via vectoral Co-A coupling) (FACOAL120t2pp)
   ATP [cytosol] + CoA [cytosol] + Dodecanoate (n-C12:0) [periplasm] + H+ [periplasm] → AMP [cytosol] + Dodecanoyl-CoA (n-C12:0CoA) [cytosol] + H+ [cytosol] + Diphosphate [cytosol]
   Genes: WP_008523132.1

65. Fatty-acid-CoA thioesterase (dodecanoate) (FACOAE120), EC 3.1.2.2
   Dodecanoyl-CoA (n-C12:0CoA) + H2O → CoA + Dodecanoate (n-C12:0) + H+  (cytosol)

66. Fatty-acid-CoA ligase (tetradecanoate transport via vectoral Co-A coupling) (FACOAL140t2pp)
   ATP [cytosol] + CoA [cytosol] + H+ [periplasm] + Tetradecanoate (n-C14:0) [periplasm] → AMP [cytosol] + H+ [cytosol] + Diphosphate [cytosol] + Tetradecanoyl-CoA (n-C14:0CoA) [cytosol]
   Genes: WP_008523132.1

67. Fatty-acid-CoA thioesterase (tetradecanoate) (FACOAE140), EC 3.1.2.2
   H2O + Tetradecanoyl-CoA (n-C14:0CoA) → CoA + H+ + Tetradecanoate (n-C14:0)  (cytosol)

68. Fatty-acid-CoA ligase (tetradecenoate transport via vectoral Co-A coupling) (FACOAL141t2pp)
   ATP [cytosol] + CoA [cytosol] + H+ [periplasm] + Tetradecenoate (n-C14:1) [periplasm] → AMP [cytosol] + H+ [cytosol] + Diphosphate [cytosol] + Tetradecenoyl-CoA (n-C14:1CoA) [cytosol]
   Genes: WP_008523132.1

69. Fatty-acid-CoA thioesterase (tetradecenoate) (FACOAE141)
   H2O + Tetradecenoyl-CoA (n-C14:1CoA) → CoA + H+ + Tetradecenoate (n-C14:1)  (cytosol)

70. Fatty-acid-CoA ligase (hexadecanoate transport via vectoral Co-A coupling) (FACOAL160t2pp)
   ATP [cytosol] + CoA [cytosol] + H+ [periplasm] + Hexadecanoate (n-C16:0) [periplasm] → AMP [cytosol] + H+ [cytosol] + Palmitoyl-CoA (n-C16:0CoA) [cytosol] + Diphosphate [cytosol]
   Genes: WP_008523132.1

71. Fatty-acid-CoA thioesterase (hexadecanoate) (FACOAE160), EC 3.1.2.22
   H2O + Palmitoyl-CoA (n-C16:0CoA) → CoA + H+ + Hexadecanoate (n-C16:0)  (cytosol)

72. Fatty-acid-CoA ligase (hexadecenoate transport via vectoral Co-A coupling) (FACOAL161t2pp)
   ATP [cytosol] + CoA [cytosol] + H+ [periplasm] + Hexadecenoate (n-C16:1) [periplasm] → AMP [cytosol] + H+ [cytosol] + Hexadecenoyl-CoA (n-C16:1CoA) [cytosol] + Diphosphate [cytosol]
   Genes: WP_008523132.1

73. Fatty-acid-CoA thioesterase (hexadecenoate) (FACOAE161)
   H2O + Hexadecenoyl-CoA (n-C16:1CoA) → CoA + H+ + Hexadecenoate (n-C16:1)  (cytosol)

74. Fatty-acid-CoA ligase (octadecanoate transport via vectoral Co-A coupling) (FACOAL180t2pp)
   ATP [cytosol] + CoA [cytosol] + H+ [periplasm] + Octadecanoate (n-C18:0) [periplasm] → AMP [cytosol] + H+ [cytosol] + Diphosphate [cytosol] + Stearoyl-CoA (n-C18:0CoA) [cytosol]
   Genes: WP_008523132.1

75. Fatty-acid-CoA thioesterase (octadecanoate) (FACOAE180), EC 3.1.2.2
   H2O + Stearoyl-CoA (n-C18:0CoA) → CoA + H+ + Octadecanoate (n-C18:0)  (cytosol)

76. Fatty-acid-CoA ligase (octadecenoate transport via vectoral Co-A coupling) (FACOAL181t2pp)
   ATP [cytosol] + CoA [cytosol] + H+ [periplasm] + Octadecenoate (n-C18:1) [periplasm] → AMP [cytosol] + H+ [cytosol] + Octadecenoyl-CoA (n-C18:1CoA) [cytosol] + Diphosphate [cytosol]
   Genes: WP_008523132.1

77. Fatty-acid-CoA thioesterase (octadecenoate) (FACOAE181)
   H2O + Octadecenoyl-CoA (n-C18:1CoA) → CoA + H+ + Octadecenoate (n-C18:1)  (cytosol)

78. Fatty-acid-CoA ligase (hexanoate transport via vectoral Co-A coupling) (FACOAL60t2pp)
   ATP [cytosol] + CoA [cytosol] + H+ [periplasm] + Hexanoate (n-C6:0) [periplasm] → AMP [cytosol] + H+ [cytosol] + Hexanoyl-CoA (n-C6:0CoA) [cytosol] + Diphosphate [cytosol]
   Genes: WP_008523132.1

79. Fatty-acid-CoA thioesterase (hexanoate) (FACOAE60)
   H2O + Hexanoyl-CoA (n-C6:0CoA) → CoA + H+ + Hexanoate (n-C6:0)  (cytosol)

80. Fatty-acid-CoA ligase (octanoate transport via vectoral Co-A coupling) (FACOAL80t2pp)
   ATP [cytosol] + CoA [cytosol] + H+ [periplasm] + Octanoate (n-C8:0) [periplasm] → AMP [cytosol] + H+ [cytosol] + Octanoyl-CoA (n-C8:0CoA) [cytosol] + Diphosphate [cytosol]
   Genes: WP_008523132.1

81. Fatty-acid-CoA thioesterase (octanoate) (FACOAE80)
   H2O + Octanoyl-CoA (n-C8:0CoA) → CoA + H+ + Octanoate (n-C8:0)  (cytosol)

82. Glucosamine-1-phosphate N-acetyltransferase (G1PACT), EC 2.3.1.157
   Acetyl-CoA + D-Glucosamine 1-phosphate → N-Acetyl-D-glucosamine 1-phosphate + CoA + H+  (cytosol)
   Genes: WP_008522209.1

83. UDP-N-acetylglucosamine diphosphorylase (UAGDP), EC 2.7.7.23
   N-Acetyl-D-glucosamine 1-phosphate + H+ + UTP → Diphosphate + UDP-N-acetyl-D-glucosamine  (cytosol)
   Genes: WP_008522209.1

84. UDP-N-acetylglucosamine 1-carboxyvinyltransferase (UAGCVT), EC 2.5.1.7
   Phosphoenolpyruvate + UDP-N-acetyl-D-glucosamine → Phosphate + UDP-N-acetyl-3-O-(1-carboxyvinyl)-D-glucosamine  (cytosol)
   Genes: WP_008522787.1

85. UDP-N-acetylenolpyruvoylglucosamine reductase (UAPGR), EC 1.3.1.98
   H+ + NADPH + UDP-N-acetyl-3-O-(1-carboxyvinyl)-D-glucosamine → NADP+ + UDP-N-acetylmuramate  (cytosol)
   Genes: WP_050803054.1

86. UDP-N-acetylmuramoyl-L-alanine synthetase (UAMAS), EC 6.3.2.8
   L-Alanine + ATP + UDP-N-acetylmuramate → ADP + H+ + Phosphate + UDP-N-acetylmuramoyl-L-alanine  (cytosol)
   Genes: WP_008523113.1

87. UDP-N-acetylmuramoyl-L-alanyl-D-glutamate synthetase (UAMAGS), EC 6.3.2.9
   ATP + D-Glutamate + UDP-N-acetylmuramoyl-L-alanine → ADP + H+ + Phosphate + UDP-N-acetylmuramoyl-L-alanyl-D-glutamate  (cytosol)
   Genes: WP_008521577.1

88. UDP-N-acetylmuramoyl-L-alanyl-D-glutamyl-meso-2,6-diaminopimelate synthetase (UAAGDS), EC 6.3.2.13
   Meso-2,6-Diaminoheptanedioate + ATP + UDP-N-acetylmuramoyl-L-alanyl-D-glutamate → ADP + H+ + Phosphate + UDP-N-acetylmuramoyl-L-alanyl-D-gamma-glutamyl-meso-2,6-diaminopimelate  (cytosol)
   Genes: WP_008523119.1

89. UTP-glucose-1-phosphate uridylyltransferase (irreversible) (GALUi), EC 2.7.7.9
   D-Glucose 1-phosphate + H+ + UTP → Diphosphate + UDPglucose  (cytosol)

90. UDPglucose 6-dehydrogenase (UDPGD), EC 1.1.1.22
   H2O + 2 NAD+ + UDPglucose → 3 H+ + 2 NADH + UDP-D-glucuronate  (cytosol)
   Genes: WP_008522371.1

91. Glutamine-fructose-6-phosphate transaminase (GF6PTA), EC 2.6.1.16
   D-Fructose 6-phosphate + L-Glutamine → D-Glucosamine 6-phosphate + L-Glutamate  (cytosol)
   Genes: WP_008523232.1

92. Phosphoglucosamine mutase (PGAMT), EC 5.4.2.10
   D-Glucosamine 1-phosphate ⇌ D-Glucosamine 6-phosphate  (cytosol)
   Genes: WP_008523234.1

93. Undecaprenyl-diphosphatase (UDCPDP)
   H2O + Undecaprenyl diphosphate → H+ + Phosphate + Undecaprenyl phosphate  (cytosol)
   Genes: WP_008521471.1

94. Undecaprenyl-diphosphatase (periplasm) (UDCPDPex)
   H2O + Undecaprenyl diphosphate → H+ + Phosphate + Undecaprenyl phosphate  (extracellular space)
   Genes: WP_008521471.1